Path2Models BMID000000142571: Pyrimidine metabolism
Organism: Chlamydia trachomatis F/SotonF3
45 reactions and 36 genes.
The model assigns no subsystems; reactions are grouped by the KEGG pathway of their KEGG reaction, so a group may be only a fragment of its pathway. Arrows are two-way because the pipeline did not curate directions.

1. ATP:UMP phosphotransferase, EC 2.7.4.14, 2.7.4.22, 2.7.4.25, 2.7.4.4
   UDP + ADP <-> ATP + UMP(2-)  (intracellular)
   Genes: SOTONF3_00720 or SOTONF3_00477 or MetaCyc_GJU4_479_MONOMER or MetaCyc_GJU4_717_MONOMER

2. Uridine 5'-monophosphate phosphohydrolase, EC 3.1.3.1, 3.1.3.2, 3.1.3.25, 3.1.3.31, 3.1.3.5, 3.1.4.16
   H2O + UMP(2-) <-> uridine + phosphate  (intracellular)
   Genes: SOTONF3_00225

3. GTP:uridine 5'-phosphotransferase, EC 2.7.1.48
   H(+) + uridine + GTP <-> H(+) + GDP(2-) + UMP(2-)  (intracellular)

4. GTP:cytidine 5'-phosphotransferase, EC 2.7.1.-, 2.7.1.48
   H(+) + cytidine + GTP <-> H(+) + GDP(2-) + CMP  (intracellular)

5. Uridine triphosphate pyrophosphohydrolase, EC 3.1.3.31, 3.1.4.1, 3.6.1.19, 3.6.1.23, 3.6.1.8, 3.6.1.9
   H(+) + diphosphate(3-) + UMP(2-) <-> UTP (3-) + H2O  (intracellular)
   Genes: SOTONF3_00640

6. UTP:RNA uridylyltransferase, EC 2.7.7.48, 2.7.7.52, 2.7.7.6
   diphosphate(3-) + A 3'-phosphopolynucleotide <-> UTP (3-) + A 3'-phosphopolynucleotide  (intracellular)
   Genes: SOTONF3_00323 or SOTONF3_00324 or SOTONF3_00538

7. polyribonucleotide:phosphate uridylyltransferase, EC 2.7.7.8
   UDP + A 3'-phosphopolynucleotide <-> A 3'-phosphopolynucleotide + phosphate  (intracellular)
   Genes: SOTONF3_00900

8. CTP:RNA cytidylyltransferase (DNA-directed), EC 2.7.7.48, 2.7.7.6
   A 3'-phosphopolynucleotide + CTP(3-) <-> diphosphate(3-) + A 3'-phosphopolynucleotide  (intracellular)
   Genes: SOTONF3_00323 or SOTONF3_00324 or SOTONF3_00538

9. polyribonucleotide:phosphate cytidylyltransferase, EC 2.7.7.8
   CDP + A 3'-phosphopolynucleotide <-> A 3'-phosphopolynucleotide + phosphate  (intracellular)
   Genes: SOTONF3_00900

10. Deoxycytidine triphosphate:DNA deoxynucleotidyltransferase (DNA-directed), EC 2.7.7.7
   diphosphate(3-) + DNA <-> dCTP(3-) + DNA  (intracellular)
   Genes: SOTONF3_00050 or SOTONF3_00079 or SOTONF3_00192 or SOTONF3_00270 or SOTONF3_00350 or SOTONF3_00522 or SOTONF3_00567 or SOTONF3_00577

11. ATP:dCDP phosphotransferase, EC 2.7.4.6
   H(+) + ATP + dCDP <-> dCTP(3-) + ADP  (intracellular)
   Genes: SOTONF3_00530 or MetaCyc_GJU4_531_MONOMER

12. dCTP aminohydrolase, EC 3.5.4.13, 3.5.4.14
   H(+) + H2O + dCTP(3-) <-> NH4(+) + dUTP(3-)  (intracellular)
   Genes: SOTONF3_00042 or MetaCyc_GJU4_41_MONOMER

13. dUTP nucleotidohydrolase, EC 3.6.1.19, 3.6.1.23
   H2O + dUTP(3-) <-> H(+) + diphosphate(3-) + dUMP  (intracellular)
   Genes: SOTONF3_00301 or SOTONF3_00640 or MetaCyc_GJU4_306_MONOMER

14. ATP:dUMP phosphotransferase, EC 2.7.4.14, 2.7.4.22, 2.7.4.25, 2.7.4.4, 2.7.4.9, 2.7.4.-
   dUDP + ADP <-> dUMP + ATP  (intracellular)
   Genes: SOTONF3_00193

15. 5,10-Methylenetetrahydrofolate:dUMP C-methyltransferase, EC 2.1.1.45
   (6R)-5,10-methylenetetrahydrofolate + dUMP <-> dTMP + dihydrofolate(2-)  (intracellular)
   Genes: MetaCyc_GJU4_645_MONOMER

16. ATP:dTMP phosphotransferase, EC 2.7.4.12, 2.7.4.9
   dTDP + ADP <-> dTMP + ATP  (intracellular)
   Genes: SOTONF3_00193 or MetaCyc_GJU4_197_MONOMER

17. Thymidylate 5'-phosphohydrolase, EC 3.1.3.35, 3.1.3.5
   H2O + dTMP <-> thymidine + phosphate  (intracellular)
   Genes: SOTONF3_00225

18. ATP:thymidine 5'-phosphotransferase, EC 2.7.1.21
   H(+) + dTMP + ADP <-> ATP + thymidine  (intracellular)

19. thymidine:phosphate deoxy-alpha-D-ribosyltransferase, EC 2.4.2.2, 2.4.2.4
   thymidine + phosphate <-> thymine + 2-deoxy-alpha-D-ribose 1-phosphate(2-)  (intracellular)

20. deoxythymidine triphosphate:DNA deoxynucleotidyltransferase (DNA-directed), EC 2.7.7.7
   diphosphate(3-) + DNA <-> dTTP(3-) + DNA  (intracellular)
   Genes: SOTONF3_00050 or SOTONF3_00079 or SOTONF3_00192 or SOTONF3_00270 or SOTONF3_00350 or SOTONF3_00522 or SOTONF3_00567 or SOTONF3_00577

21. ATP:dTDP phosphotransferase, EC 2.7.4.6
   H(+) + dTDP + ATP <-> dTTP(3-) + ADP  (intracellular)
   Genes: SOTONF3_00530 or MetaCyc_GJU4_531_MONOMER

22. UMP:diphosphate phospho-alpha-D-ribosyltransferase, EC 2.4.2.9
   uracil + 5-phosphoribosyl diphosphate <-> diphosphate(3-) + UMP(2-)  (intracellular)

23. ATP:uridine 5'-phosphotransferase, EC 2.7.1.48
   H(+) + ADP + UMP(2-) <-> uridine + ATP  (intracellular)

24. Uridine:phosphate alpha-D-ribosyltransferase, EC 2.4.2.2, 2.4.2.3
   uridine + phosphate <-> uracil + alpha-D-ribose 1-phosphate(2-)  (intracellular)

25. Cytosine aminohydrolase, EC 3.5.4.1
   H(+) + H2O + cytosine <-> NH4(+) + uracil  (intracellular)
   Genes: MetaCyc_GJU4_899_MONOMER

26. CTP aminohydrolase, EC 3.5.4.13
   H(+) + H2O + CTP(3-) <-> UTP (3-) + NH4(+)  (intracellular)
   Genes: SOTONF3_00042

27. UTP:ammonia ligase (ADP-forming), EC 6.3.4.2
   2 H(+) + CTP(3-) + ADP + phosphate <-> UTP (3-) + NH4(+) + ATP  (intracellular)
   Genes: SOTONF3_00188

28. Cytidine aminohydrolase, EC 3.5.4.5
   H(+) + H2O + cytidine <-> NH4(+) + uridine  (intracellular)

29. ATP:UDP phosphotransferase, EC 2.7.4.6
   H(+) + UDP + ATP <-> UTP (3-) + ADP  (intracellular)
   Genes: SOTONF3_00530 or MetaCyc_GJU4_531_MONOMER

30. UTP:L-glutamine amido-ligase (ADP-forming), EC 6.3.4.2
   2 H(+) + CTP(3-) + ADP + L-glutamate + phosphate <-> UTP (3-) + H2O + ATP + L-glutamine zwitterion  (intracellular)
   Genes: SOTONF3_00188 or MetaCyc_GJU4_192_MONOMER

31. UTP phosphohydrolase, EC 3.1.3.31, 3.1.3.8, 3.6.1.15, 3.6.1.28, 3.6.1.3, 3.6.1.39, 3.6.1.5, 3.6.1.6, 3.6.1.9, 3.6.3.44, 3.6.4.1, 3.6.4.12, 3.6.4.13, 3.6.4.2, 3.6.4.8, 3.6.4.9
   H(+) + H(+) + UDP + phosphate <-> UTP (3-) + H2O  (intracellular)

32. UDP phosphohydrolase, EC 3.1.3.31, 3.6.1.15, 3.6.1.22, 3.6.1.42, 3.6.1.5, 3.6.1.6, 3.6.1.9, 3.6.4.9
   UDP + H2O <-> H(+) + UMP(2-) + phosphate  (intracellular)

33. ATP:dUDP phosphotransferase, EC 2.7.4.6
   H(+) + ATP + dUDP <-> dUTP(3-) + ADP  (intracellular)
   Genes: SOTONF3_00530 or MetaCyc_GJU4_531_MONOMER

34. Cytidine-5'-monophosphate phosphohydrolase, EC 3.1.3.1, 3.1.3.2, 3.1.3.5
   H2O + CMP <-> cytidine + phosphate  (intracellular)
   Genes: SOTONF3_00225

35. ATP:cytidine 5'-phosphotransferase, EC 2.7.1.-, 2.7.1.48, 2.7.1.76
   H(+) + CMP + ADP <-> ATP + cytidine  (intracellular)

36. 2'-Deoxyuridine 5'-diphosphate:oxidized-thioredoxin 2'-oxidoreductase, EC 1.17.4.1
   thioredoxin + UDP <-> thioredoxin disulfide + H2O + dUDP  (intracellular)
   Genes: SOTONF3_00884 or SOTONF3_00885 or MetaCyc_GJU4_880_MONOMER or MetaCyc_GJU4_881_MONOMER

37. NADPH:oxidized-thioredoxin oxidoreductase, EC 1.6.4.5, 1.8.1.9
   H(+) + thioredoxin disulfide + NADPH <-> thioredoxin + NADP(+)  (intracellular)
   Genes: SOTONF3_00101 or MetaCyc_GJU4_103_MONOMER

38. 2'-Deoxycytidine diphosphate:oxidized-thioredoxin 2'-oxidoreductase, EC 1.17.4.1
   thioredoxin + CDP <-> thioredoxin disulfide + H2O + dCDP  (intracellular)
   Genes: SOTONF3_00884 or SOTONF3_00885 or MetaCyc_GJU4_880_MONOMER or MetaCyc_GJU4_881_MONOMER

39. ATP:dCMP phosphotransferase, EC 2.7.4.14, 2.7.4.25, 2.7.4.-
   dCDP + ADP <-> dCMP(2-) + ATP  (intracellular)
   Genes: SOTONF3_00477 or MetaCyc_GJU4_479_MONOMER

40. 2'-Deoxycytidine 5'-monophosphate phosphohydrolase, EC 3.1.3.-, 3.1.3.5
   H2O + dCMP(2-) <-> 2'-deoxycytidine + phosphate  (intracellular)
   Genes: SOTONF3_00225

41. dCDP nucleotidohydrolase, EC 3.6.1.12, 3.6.1.15, 3.6.1.19, 3.6.1.6, 3.6.1.9
   H2O + dCDP <-> H(+) + dCMP(2-) + phosphate  (intracellular)
   Genes: SOTONF3_00477

42. ATP:CDP phosphotransferase, EC 2.7.4.3, 2.7.4.6
   H(+) + CDP + ATP <-> CTP(3-) + ADP  (intracellular)
   Genes: SOTONF3_00530 or MetaCyc_GJU4_531_MONOMER

43. CTP phosphohydrolase, EC 3.1.3.2, 3.1.3.8, 3.1.4.16, 3.1.4.37, 3.6.1.15, 3.6.1.28, 3.6.1.3, 3.6.1.5, 3.6.1.6, 3.6.1.9, 3.6.3.44, 3.6.4.1, 3.6.4.12, 3.6.4.13, 3.6.4.2, 3.6.4.8, 3.6.4.9
   H2O + CTP(3-) <-> H(+) + CDP + phosphate  (intracellular)

44. ATP:CMP phosphotransferase, EC 2.7.4.14, 2.7.4.25, 2.7.4.3
   CDP + ADP <-> ATP + CMP  (intracellular)
   Genes: SOTONF3_00477 or MetaCyc_GJU4_479_MONOMER

45. CDP phosphohydrolase, EC 3.1.3.2, 3.1.3.31, 3.1.4.16, 3.1.4.37, 3.6.1.15, 3.6.1.5, 3.6.1.6, 3.6.1.9, 3.6.4.9
   H2O + CDP <-> H(+) + CMP + phosphate  (intracellular)